One subsystem of No description (dengxiao01/model_contorl), a genome-scale metabolic model of Campylobacter jejuni subsp. jejuni NCTC 11168 = ATCC 700819: 9 reactions and 9 genes.
The model file names no subsystems; reactions are grouped by the subsystem or pathway that their identifiers have in BiGG, VMH, KEGG or MetaCyc, so a group may be only a fragment of its pathway.

1. mnxr188247, EC 2.1.2.3, 3.5.4.10
   IMP + H2O <-> 5-formamido-1-(5-phospho-D-ribosyl)imidazole-4-carboxamide  (generic compartment 1)
   Genes: purH;Cj0953c

2. mnxr190625, EC 2.1.2.3
   (6S)-10-formyltetrahydrofolate + 5-amino-1-(5-phospho-beta-D-ribosyl)imidazole-4-carboxamide <-> (6S)-5,6,7,8-tetrahydrofolate + 5-formamido-1-(5-phospho-D-ribosyl)imidazole-4-carboxamide  (generic compartment 1)
   Genes: purH;Cj0953c

3. mnxr188594, EC 4.1.1.23
   orotidine 5'-phosphate + H(+) <-> UMP + CO2  (generic compartment 1)
   Genes: pyrF;Cj0381c

4. mnxr188600, EC 2.4.2.10
   orotidine 5'-phosphate + diphosphate <-> 5-phospho-alpha-D-ribose 1-diphosphate + orotate  (generic compartment 1)
   Genes: pyrE;Cj0233c

5. mnxr192558, EC 2.1.3.2
   L-aspartate + carbamoyl phosphate <-> H(+) + N-carbamoyl-L-aspartate + phosphate  (generic compartment 1)
   Genes: pyrB;Cj1098

6. mnxr192666, EC 6.3.4.4
   IMP + GTP + L-aspartate + 2 H(+) <-> GDP + N6-(1,2-Dicarboxyethyl)-AMP + phosphate  (generic compartment 1)
   Genes: purA;Cj1498c

7. mnxr165854, EC 6.3.5.3
   N(2)-formyl-N(1)-(5-phospho-beta-D-ribosyl)glycinamide + L-glutamine + ATP + H2O <-> 2-formamido-N(1)-(5-O-phospho-beta-D-ribosyl)acetamidine + H(+) + ADP + L-glutamate + phosphate  (generic compartment 1)
   Genes: purL;Cj0955 or purQ;Cj0514

8. mnxr188149, EC 6.3.5.2
   GMP + diphosphate + 2 H(+) + AMP + L-glutamate <-> XMP + L-glutamine + ATP + H2O  (generic compartment 1)
   Genes: guaA;Cj1248

9. mnxr190850, EC 6.3.4.2
   UTP + L-glutamine + ATP + H2O <-> CTP + 2 H(+) + ADP + L-glutamate + phosphate  (generic compartment 1)
   Genes: pyrG;Cj0027

Subsystem: Purine and Pyrimidine Biosynthesis